Glycerophospholipid metabolism in an organism or community that the file does not name
Subsystem of SRR9206088.asm1 (Gibbons-Lab/2021_microbiome_course_data), a genome-scale metabolic model of an organism or community that the file does not name. It holds 94 reactions and 12 genes.
The model file names no subsystems; reactions are grouped by the subsystem or pathway that their identifiers have in BiGG, VMH, KEGG or MetaCyc, so a group may be only a fragment of its pathway.

1. 2 acyl acyl carrier protein glycerophospho glycerol acyltransferase  n C160
   2-Acyl-sn-glycero-3-phosphoglycerol (n-C16:1) + Cis-hexadec-9-enoyl-[acyl-carrier protein] (n-C16:1) → Acyl carrier protein + Phosphatidylglycerol (dihexadec-9-enoyl, n-C16:1)  (cytosol)
   Genes: k141_55_158

2. 2 acyl acyl carrier protein glycerophospho glycerol acyltransferase  n C160
   2-Acyl-sn-glycero-3-phosphoethanolamine (n-C16:1) + Cis-hexadec-9-enoyl-[acyl-carrier protein] (n-C16:1) → Acyl carrier protein + Phosphatidylethanolamine (dihexadec-9enoyl, n-C16:1)  (cytosol)
   Genes: k141_55_158

3. 2-acyl-glycerophospho-ethanolamine acyltransferase (n-C12:0)
   2-Acyl-sn-glycero-3-phosphoethanolamine (n-C12:0) + ATP + Dodecanoate (n-C12:0) → AMP + Phosphatidylethanolamine (didodecanoyl, n-C12:0) + Diphosphate  (cytosol)
   Genes: k141_49_33

4. 2-acyl-glycerophospho-ethanolamine acyltransferase (n-C14:0)
   2-Acyl-sn-glycero-3-phosphoethanolamine (n-C14:0) + ATP + Tetradecanoate (n-C14:0) → AMP + Phosphatidylethanolamine (ditetradecanoyl, n-C14:0) + Diphosphate  (cytosol)
   Genes: k141_49_33

5. 2-acyl-glycerophospho-ethanolamine acyltransferase (n-C14:1)
   2-Acyl-sn-glycero-3-phosphoethanolamine (n-C14:1) + ATP + Tetradecenoate (n-C14:1) → AMP + Phosphatidylethanolamine (ditetradec-7-enoyl, n-C14:1) + Diphosphate  (cytosol)
   Genes: k141_49_33

6. 2-acyl-glycerophospho-ethanolamine acyltransferase (n-C16:0), EC 2.3.1.40
   2-Acyl-sn-glycero-3-phosphoethanolamine (n-C16:0) + ATP + Hexadecanoate (n-C16:0) → AMP + Phosphatidylethanolamine (dihexadecanoyl, n-C16:0) + Diphosphate  (cytosol)
   Genes: k141_49_33

7. 2-acyl-glycerophospho-ethanolamine acyltransferase (n-C16:1)
   2-Acyl-sn-glycero-3-phosphoethanolamine (n-C16:1) + ATP + Hexadecenoate (n-C16:1) → AMP + Phosphatidylethanolamine (dihexadec-9enoyl, n-C16:1) + Diphosphate  (cytosol)
   Genes: k141_49_33

8. 2-acyl-glycerophospho-ethanolamine acyltransferase (n-C18:0), EC 2.3.1.40
   2-Acyl-sn-glycero-3-phosphoethanolamine (n-C18:0) + ATP + Octadecanoate (n-C18:0) → AMP + Phosphatidylethanolamine (dioctadecanoyl, n-C18:0) + Diphosphate  (cytosol)
   Genes: k141_49_33

9. 2-acyl-glycerophospho-ethanolamine acyltransferase (n-C18:1)
   2-Acyl-sn-glycero-3-phosphoethanolamine (n-C18:1) + ATP + Octadecenoate (n-C18:1) → AMP + Phosphatidylethanolamine (dioctadec-11-enoyl, n-C18:1) + Diphosphate  (cytosol)
   Genes: k141_49_33

10. 2-acyl-glycerophospho-glycerol acyltransferase (n-C12:0)
   2-Acyl-sn-glycero-3-phosphoglycerol (n-C12:0) + ATP + Dodecanoate (n-C12:0) → AMP + Phosphatidylglycerol (didodecanoyl, n-C12:0) + Diphosphate  (cytosol)
   Genes: k141_49_33

11. 2-acyl-glycerophospho-glycerol acyltransferase (n-C14:1)
   2-Acyl-sn-glycero-3-phosphoglycerol (n-C14:1) + ATP + Tetradecenoate (n-C14:1) → AMP + Phosphatidylglycerol (ditetradec-7-enoyl, n-C14:1) + Diphosphate  (cytosol)
   Genes: k141_49_33

12. 2-acyl-glycerophospho-glycerol acyltransferase (n-C16:0)
   2-Acyl-sn-glycero-3-phosphoglycerol (n-C16:0) + ATP + Hexadecanoate (n-C16:0) → AMP + Phosphatidylglycerol (dihexadecanoyl, n-C16:0) + Diphosphate  (cytosol)
   Genes: k141_49_33

13. Cardiolipin synthase (n-C16:0)
   2 Phosphatidylglycerol (dihexadecanoyl, n-C16:0) ⇌ Cardiolipin (tetrahexadecanoyl, n-C16:0) + Glycerol  (cytosol)
   Genes: k141_55_313

14. CLS
   CDP-1,2-dihexadecanoylglycerol + Phosphatidylglycerol (dihexadecanoyl, n-C16:0) ⇌ Cardiolipin (tetrahexadecanoyl, n-C16:0) + CMP + H+  (cytosol)

15. 2-acyl-glycerophospho-glycerol acyltransferase (n-C16:1)
   2-Acyl-sn-glycero-3-phosphoglycerol (n-C16:1) + ATP + Hexadecenoate (n-C16:1) → AMP + Phosphatidylglycerol (dihexadec-9-enoyl, n-C16:1) + Diphosphate  (cytosol)
   Genes: k141_49_33

16. 2-acyl-glycerophospho-glycerol acyltransferase (n-C18:0)
   2-Acyl-sn-glycero-3-phosphoglycerol (n-C18:0) + ATP + Octadecanoate (n-C18:0) → AMP + Phosphatidylglycerol (dioctadecanoyl, n-C18:0) + Diphosphate  (cytosol)
   Genes: k141_49_33

17. 2-acyl-glycerophospho-glycerol acyltransferase (n-C18:1)
   2-Acyl-sn-glycero-3-phosphoglycerol (n-C18:1) + ATP + Octadecenoate (n-C18:1) → AMP + Phosphatidylglycerol (dioctadec-11-enoyl, n-C18:1) + Diphosphate  (cytosol)
   Genes: k141_49_33

18. Acyl-(acyl carrier protein):phosphate acyltransferase (C12:0)
   Dodecanoyl-ACP (n-C12:0ACP) + H+ + Phosphate → Acyl carrier protein + Dodecanoly-phosphate (n-C12:0)  (cytosol)
   Genes: k141_36_132 or (k141_36_132 and k141_9_53)

19. Acyl-phosphate:glycerol-3-phosphate acyltransferase (C12:0)
   Dodecanoly-phosphate (n-C12:0) + Glycerol 3-phosphate → 1-dodecanoyl-sn-glycerol 3-phosphate + H+ + Phosphate  (cytosol)
   Genes: k141_21_73

20. 1-tetradecanoyl-sn-glycerol 3-phosphate O-acyltransferase (n-C12:0), EC 2.3.1.51
   1-dodecanoyl-sn-glycerol 3-phosphate + Dodecanoyl-ACP (n-C12:0ACP) → Acyl carrier protein + 1,2-didodecanoyl-sn-glycerol 3-phosphate  (cytosol)
   Genes: k141_44_177

21. CDP-diacylglycerol synthetase (n-C12:0), EC 2.7.7.41
   CTP + H+ + 1,2-didodecanoyl-sn-glycerol 3-phosphate → CDP-1,2-didodecanoylglycerol + Diphosphate  (cytosol)
   Genes: k141_17_88

22. Phosphatidylglycerol synthase (n-C12:0), EC 2.7.8.5
   CDP-1,2-didodecanoylglycerol + Glycerol 3-phosphate → CMP + H+ + Phosphatidylglycerophosphate (didodecanoyl, n-C12:0)  (cytosol)

23. Acyl-(acyl carrier protein):phosphate acyltransferase (C14:1)
   H+ + Phosphate + Cis-tetradec-7-enoyl-[acyl-carrier protein] (n-C14:1) → Acyl carrier protein + Tetradecanoyl-phosphate (n-C14:1)  (cytosol)
   Genes: k141_36_132 or (k141_36_132 and k141_9_53)

24. Acyl-phosphate:glycerol-3-phosphate acyltransferase (C14:1)
   Glycerol 3-phosphate + Tetradecanoyl-phosphate (n-C14:1) → 1-tetradec-7-enoyl-sn-glycerol 3-phosphate + H+ + Phosphate  (cytosol)
   Genes: k141_21_73

25. 1-tetradec-7-enoyl-sn-glycerol 3-phosphate O-acyltransferase (n-C14:1), EC 2.3.1.51
   1-tetradec-7-enoyl-sn-glycerol 3-phosphate + Cis-tetradec-7-enoyl-[acyl-carrier protein] (n-C14:1) → Acyl carrier protein + 1,2-ditetradec-7-enoyl-sn-glycerol 3-phosphate  (cytosol)
   Genes: k141_44_177

26. CDP-diacylglycerol synthetase (n-C14:1), EC 2.7.7.41
   CTP + H+ + 1,2-ditetradec-7-enoyl-sn-glycerol 3-phosphate → CDP-1,2-ditetradec-7-enoylglycerol + Diphosphate  (cytosol)
   Genes: k141_17_88

27. Phosphatidylglycerol synthase (n-C14:1)
   CDP-1,2-ditetradec-7-enoylglycerol + Glycerol 3-phosphate → CMP + H+ + Phosphatidylglycerophosphate (ditetradec-7-enoyl, n-C14:1)  (cytosol)

28. Acyl-(acyl carrier protein):phosphate acyltransferase (C16:1)
   H+ + Cis-hexadec-9-enoyl-[acyl-carrier protein] (n-C16:1) + Phosphate → Acyl carrier protein + Hexadecanoyl-phosphate (n-C16:1)  (cytosol)
   Genes: k141_36_132 or (k141_36_132 and k141_9_53)

29. Acyl-phosphate:glycerol-3-phosphate acyltransferase (C16:1)
   Glycerol 3-phosphate + Hexadecanoyl-phosphate (n-C16:1) → 1-hexadec-9-enoyl-sn-glycerol 3-phosphate + H+ + Phosphate  (cytosol)
   Genes: k141_21_73

30. 1-hexadec-7-enoyl-sn-glycerol 3-phosphate O-acyltransferase (n-C16:1), EC 2.3.1.51
   1-hexadec-9-enoyl-sn-glycerol 3-phosphate + Cis-hexadec-9-enoyl-[acyl-carrier protein] (n-C16:1) → Acyl carrier protein + 1,2-dihexadec-9-enoyl-sn-glycerol 3-phosphate  (cytosol)
   Genes: k141_44_177

31. CDP-diacylglycerol synthetase (n-C16:1), EC 2.7.7.41
   CTP + H+ + 1,2-dihexadec-9-enoyl-sn-glycerol 3-phosphate → CDP-1,2-dihexadec-9-enoylglycerol + Diphosphate  (cytosol)
   Genes: k141_17_88

32. Phosphatidylglycerol synthase (n-C16:1), EC 2.7.8.5
   CDP-1,2-dihexadec-9-enoylglycerol + Glycerol 3-phosphate → CMP + H+ + Phosphatidylglycerophosphate (dihexadec-9-enoyl, n-C16:1)  (cytosol)

33. Diacylglycerol kinase (n-C14:0)
   1,2-Diacyl-sn-glycerol (ditetradecanoyl, n-C14:0) + ATP → ADP + H+ + 1,2-ditetradecanoyl-sn-glycerol 3-phosphate  (cytosol)

34. CDP-diacylglycerol synthetase (n-C14:0), EC 2.7.7.41
   CTP + H+ + 1,2-ditetradecanoyl-sn-glycerol 3-phosphate → CDP-1,2-ditetradecanoylglycerol + Diphosphate  (cytosol)
   Genes: k141_17_88

35. Phosphatidylglycerol synthase (n-C14:0)
   CDP-1,2-ditetradecanoylglycerol + Glycerol 3-phosphate → CMP + H+ + Phosphatidylglycerophosphate (ditetradecanoyl, n-C14:0)  (cytosol)

36. Phosphatidylglycerol phosphate phosphatase (n-C14:0)
   H2O + Phosphatidylglycerophosphate (ditetradecanoyl, n-C14:0) → Phosphatidylglycerol (ditetradecanoyl, n-C14:0) + Phosphate  (cytosol)

37. Diacylglycerol kinase (n-C16:0), EC 2.7.1.107
   1,2-Diacyl-sn-glycerol (dihexadecanoyl, n-C16:0) + ATP → ADP + H+ + 1,2-dihexadecanoyl-sn-glycerol 3-phosphate  (cytosol)
   Genes: k141_21_58

38. CDP-diacylglycerol synthetase (n-C16:0), EC 2.7.7.41
   CTP + H+ + 1,2-dihexadecanoyl-sn-glycerol 3-phosphate → CDP-1,2-dihexadecanoylglycerol + Diphosphate  (cytosol)
   Genes: k141_17_88

39. Phosphatidylglycerol synthase (n-C16:0), EC 2.7.8.5
   CDP-1,2-dihexadecanoylglycerol + Glycerol 3-phosphate → CMP + H+ + Phosphatidylglycerophosphate (dihexadecanoyl, n-C16:0)  (cytosol)

40. Diacylglycerol kinase (n-C18:0)
   1,2-Diacyl-sn-glycerol (dioctadecanoyl, n-C18:0) + ATP → ADP + H+ + 1,2-dioctadecanoyl-sn-glycerol 3-phosphate  (cytosol)

41. CDP-diacylglycerol synthetase (n-C18:0), EC 2.7.7.41
   CTP + H+ + 1,2-dioctadecanoyl-sn-glycerol 3-phosphate → CDP-1,2-dioctadecanoylglycerol + Diphosphate  (cytosol)
   Genes: k141_17_88

42. Phosphatidylglycerol synthase (n-C18:0), EC 2.7.8.5
   CDP-1,2-dioctadecanoylglycerol + Glycerol 3-phosphate → CMP + H+ + Phosphatidylglycerophosphate (dioctadecanoyl, n-C18:0)  (cytosol)

43. Diacylglycerol kinase (n-C18:1)
   1,2-Diacyl-sn-glycerol (dioctadec-11-enoyl, n-C18:1) + ATP → ADP + H+ + 1,2-dioctadec-11-enoyl-sn-glycerol 3-phosphate  (cytosol)

44. CDP-diacylglycerol synthetase (n-C18:1), EC 2.7.7.41
   CTP + H+ + 1,2-dioctadec-11-enoyl-sn-glycerol 3-phosphate → CDP-1,2-dioctadec-11-enoylglycerol + Diphosphate  (cytosol)
   Genes: k141_17_88

45. Phosphatidylglycerol synthase (n-C18:1), EC 2.7.8.5
   CDP-1,2-dioctadec-11-enoylglycerol + Glycerol 3-phosphate → CMP + H+ + Phosphatidylglycerophosphate (dioctadec-11-enoyl, n-C18:1)  (cytosol)

46. Phosphatidylglycerol phosphate phosphatase (periplasm, n-C14:0), EC 3.1.3.27
   H2O + Phosphatidylglycerophosphate (didodecanoyl, n-C12:0) → Phosphatidylglycerol (didodecanoyl, n-C12:0) + Phosphate  (periplasm)

47. Cardiolipin synthase (periplasmic, n-C12:0)
   2 Phosphatidylglycerol (didodecanoyl, n-C12:0) ⇌ Cardiolipin (tetradodecanoyl, n-C12:0) + Glycerol  (periplasm)
   Genes: k141_36_233 or k141_55_313

48. Cardiolipin hydrolase (periplasm, n-C12:0)
   Cardiolipin (tetradodecanoyl, n-C12:0) + H2O → H+ + 1,2-didodecanoyl-sn-glycerol 3-phosphate + Phosphatidylglycerol (didodecanoyl, n-C12:0)  (periplasm)

49. Phospholipase A2 (phosphatidate, n-C12:0) (periplasm), EC 3.1.1.4
   H2O + 1,2-didodecanoyl-sn-glycerol 3-phosphate → 1-dodecanoyl-sn-glycerol 3-phosphate + Dodecanoate (n-C12:0) + H+  (periplasm)

50. Lysophospholipase L1 (2-acylglycerophosphotidate, n-C12:0) (periplasm), EC 3.1.1.5
   1-dodecanoyl-sn-glycerol 3-phosphate + H2O → Dodecanoate (n-C12:0) + Glycerol 3-phosphate + H+  (periplasm)

51. Phospholipase A1 (phosphatidylglycerol, n-C12:0) (periplasm)
   H2O + Phosphatidylglycerol (didodecanoyl, n-C12:0) → 2-Acyl-sn-glycero-3-phosphoglycerol (n-C12:0) + Dodecanoate (n-C12:0) + H+  (periplasm)

52. Cardiolipin synthase (periplasmic, n-C14:0)
   2 Phosphatidylglycerol (ditetradecanoyl, n-C14:0) ⇌ Cardiolipin (tetratetradecanoyl, n-C14:0) + Glycerol  (periplasm)
   Genes: k141_36_233 or k141_55_313

53. Cardiolipin hydrolase (periplasm, n-C14:0)
   Cardiolipin (tetratetradecanoyl, n-C14:0) + H2O → H+ + 1,2-ditetradecanoyl-sn-glycerol 3-phosphate + Phosphatidylglycerol (ditetradecanoyl, n-C14:0)  (periplasm)

54. Phosphatidate phosphatase (periplasmic, n-C14:0)
   H2O + 1,2-ditetradecanoyl-sn-glycerol 3-phosphate → 1,2-Diacyl-sn-glycerol (ditetradecanoyl, n-C14:0) + Phosphate  (periplasm)

55. Cardiolipin synthase (periplasmic, n-C14:1)
   2 Phosphatidylglycerol (ditetradec-7-enoyl, n-C14:1) ⇌ Cardiolipin (tetratetradec-7-enoyl, n-C14:1) + Glycerol  (periplasm)
   Genes: k141_36_233 or k141_55_313

56. Cardiolipin hydrolase (periplasm, n-C14:1)
   Cardiolipin (tetratetradec-7-enoyl, n-C14:1) + H2O → H+ + 1,2-ditetradec-7-enoyl-sn-glycerol 3-phosphate + Phosphatidylglycerol (ditetradec-7-enoyl, n-C14:1)  (periplasm)

57. Phospholipase A2 (phosphatidate, n-C14:1) (periplasm), EC 3.1.1.4
   H2O + 1,2-ditetradec-7-enoyl-sn-glycerol 3-phosphate → 1-tetradec-7-enoyl-sn-glycerol 3-phosphate + H+ + Tetradecenoate (n-C14:1)  (periplasm)

58. Lysophospholipase L1 (2-acylglycerophosphotidate, n-C14:1) (periplasm), EC 3.1.1.5
   1-tetradec-7-enoyl-sn-glycerol 3-phosphate + H2O → Glycerol 3-phosphate + H+ + Tetradecenoate (n-C14:1)  (periplasm)

59. Phospholipase A1 (phosphatidylglycerol, n-C14:1) (periplasm)
   H2O + Phosphatidylglycerol (ditetradec-7-enoyl, n-C14:1) → 2-Acyl-sn-glycero-3-phosphoglycerol (n-C14:1) + H+ + Tetradecenoate (n-C14:1)  (periplasm)

60. Cardiolipin synthase (periplasmic, n-C16:0)
   2 Phosphatidylglycerol (dihexadecanoyl, n-C16:0) ⇌ Cardiolipin (tetrahexadecanoyl, n-C16:0) + Glycerol  (periplasm)
   Genes: k141_36_233 or k141_55_313

61. Cardiolipin hydrolase (periplasm, n-C16:0)
   Cardiolipin (tetrahexadecanoyl, n-C16:0) + H2O → H+ + 1,2-dihexadecanoyl-sn-glycerol 3-phosphate + Phosphatidylglycerol (dihexadecanoyl, n-C16:0)  (periplasm)

62. Phosphatidate phosphatase (periplasmic, n-C16:0), EC 3.1.3.4
   H2O + 1,2-dihexadecanoyl-sn-glycerol 3-phosphate → 1,2-Diacyl-sn-glycerol (dihexadecanoyl, n-C16:0) + Phosphate  (periplasm)

63. Phospholipase A1 (phosphatidylglycerol, n-C16:0) (periplasm)
   H2O + Phosphatidylglycerol (dihexadecanoyl, n-C16:0) → 2-Acyl-sn-glycero-3-phosphoglycerol (n-C16:0) + H+ + Hexadecanoate (n-C16:0)  (periplasm)

64. Cardiolipin synthase (periplasmic, n-C16:1)
   2 Phosphatidylglycerol (dihexadec-9-enoyl, n-C16:1) ⇌ Cardiolipin (tetrahexadec-9-enoyl, n-C16:1) + Glycerol  (periplasm)
   Genes: k141_36_233 or k141_55_313

65. Cardiolipin hydrolase (periplasm, n-C16:1)
   Cardiolipin (tetrahexadec-9-enoyl, n-C16:1) + H2O → H+ + 1,2-dihexadec-9-enoyl-sn-glycerol 3-phosphate + Phosphatidylglycerol (dihexadec-9-enoyl, n-C16:1)  (periplasm)

66. Phospholipase A2 (phosphatidate, n-C16:1) (periplasm)
   H2O + 1,2-dihexadec-9-enoyl-sn-glycerol 3-phosphate → 1-hexadec-9-enoyl-sn-glycerol 3-phosphate + H+ + Hexadecenoate (n-C16:1)  (periplasm)

67. Lysophospholipase L1 (2-acylglycerophosphotidate, n-C16:1) (periplasm)
   1-hexadec-9-enoyl-sn-glycerol 3-phosphate + H2O → Glycerol 3-phosphate + H+ + Hexadecenoate (n-C16:1)  (periplasm)

68. Phospholipase A1 (phosphatidylglycerol, n-C16:1) (periplasm)
   H2O + Phosphatidylglycerol (dihexadec-9-enoyl, n-C16:1) → 2-Acyl-sn-glycero-3-phosphoglycerol (n-C16:1) + H+ + Hexadecenoate (n-C16:1)  (periplasm)

69. Cardiolipin synthase (periplasmic, n-C18:0)
   2 Phosphatidylglycerol (dioctadecanoyl, n-C18:0) ⇌ Cardiolipin (tetraoctadecanoyl, n-C18:0) + Glycerol  (periplasm)
   Genes: k141_36_233 or k141_55_313

70. Cardiolipin hydrolase (periplasm, n-C18:0)
   Cardiolipin (tetraoctadecanoyl, n-C18:0) + H2O → H+ + 1,2-dioctadecanoyl-sn-glycerol 3-phosphate + Phosphatidylglycerol (dioctadecanoyl, n-C18:0)  (periplasm)

71. Phosphatidate phosphatase (periplasmic, n-C18:0)
   H2O + 1,2-dioctadecanoyl-sn-glycerol 3-phosphate → 1,2-Diacyl-sn-glycerol (dioctadecanoyl, n-C18:0) + Phosphate  (periplasm)

72. Phospholipase A1 (phosphatidylglycerol, n-C18:0) (periplasm)
   H2O + Phosphatidylglycerol (dioctadecanoyl, n-C18:0) → 2-Acyl-sn-glycero-3-phosphoglycerol (n-C18:0) + H+ + Octadecanoate (n-C18:0)  (periplasm)

73. Cardiolipin synthase (periplasmic, n-C18:1)
   2 Phosphatidylglycerol (dioctadec-11-enoyl, n-C18:1) ⇌ Cardiolipin (tetraoctadec-11-enoyl, n-C18:1) + Glycerol  (periplasm)
   Genes: k141_36_233 or k141_55_313

74. Cardiolipin hydrolase (periplasm, n-C18:1)
   Cardiolipin (tetraoctadec-11-enoyl, n-C18:1) + H2O → H+ + 1,2-dioctadec-11-enoyl-sn-glycerol 3-phosphate + Phosphatidylglycerol (dioctadec-11-enoyl, n-C18:1)  (periplasm)

75. Phosphatidate phosphatase (periplasmic, n-C18:1)
   H2O + 1,2-dioctadec-11-enoyl-sn-glycerol 3-phosphate → 1,2-Diacyl-sn-glycerol (dioctadec-11-enoyl, n-C18:1) + Phosphate  (periplasm)

76. Phospholipase A1 (phosphatidylglycerol, n-C18:1) (periplasm)
   H2O + Phosphatidylglycerol (dioctadec-11-enoyl, n-C18:1) → 2-Acyl-sn-glycero-3-phosphoglycerol (n-C18:1) + H+ + Octadecenoate (n-C18:1)  (periplasm)

77. Phosphatidylglycerol phosphate phosphatase (periplasm, n-C14:0)
   H2O + Phosphatidylglycerophosphate (ditetradecanoyl, n-C14:0) → Phosphatidylglycerol (ditetradecanoyl, n-C14:0) + Phosphate  (periplasm)

78. Phosphatidylglycerol phosphate phosphatase (periplasm, n-C14:1)
   H2O + Phosphatidylglycerophosphate (ditetradec-7-enoyl, n-C14:1) → Phosphatidylglycerol (ditetradec-7-enoyl, n-C14:1) + Phosphate  (periplasm)

79. Phosphatidylglycerol phosphate phosphatase (periplasm, n-C16:0), EC 3.1.3.27
   H2O + Phosphatidylglycerophosphate (dihexadecanoyl, n-C16:0) → Phosphatidylglycerol (dihexadecanoyl, n-C16:0) + Phosphate  (periplasm)

80. Phosphatidylglycerol phosphate phosphatase (periplasm, n-C16:1), EC 3.1.3.27
   H2O + Phosphatidylglycerophosphate (dihexadec-9-enoyl, n-C16:1) → Phosphatidylglycerol (dihexadec-9-enoyl, n-C16:1) + Phosphate  (periplasm)

81. Phosphatidylglycerol phosphate phosphatase (periplasm, n-C18:0), EC 3.1.3.27
   H2O + Phosphatidylglycerophosphate (dioctadecanoyl, n-C18:0) → Phosphatidylglycerol (dioctadecanoyl, n-C18:0) + Phosphate  (periplasm)

82. Phosphatidylglycerol phosphate phosphatase (periplasm, n-C18:1), EC 3.1.3.27
   H2O + Phosphatidylglycerophosphate (dioctadec-11-enoyl, n-C18:1) → Phosphatidylglycerol (dioctadec-11-enoyl, n-C18:1) + Phosphate  (periplasm)

83. Phospholipase A1 (phosphatidylethanolamine, n-C12:0) (periplasm)
   H2O + Phosphatidylethanolamine (didodecanoyl, n-C12:0) → 2-Acyl-sn-glycero-3-phosphoethanolamine (n-C12:0) + Dodecanoate (n-C12:0) + H+  (periplasm)

84. Phospholipase A1 (phosphatidylethanolamine, n-C14:0) (periplasm)
   H2O + Phosphatidylethanolamine (ditetradecanoyl, n-C14:0) → 2-Acyl-sn-glycero-3-phosphoethanolamine (n-C14:0) + H+ + Tetradecanoate (n-C14:0)  (periplasm)

85. Phospholipase A1 (phosphatidylethanolamine, n-C14:1) (periplasm)
   H2O + Phosphatidylethanolamine (ditetradec-7-enoyl, n-C14:1) → 2-Acyl-sn-glycero-3-phosphoethanolamine (n-C14:1) + H+ + Tetradecenoate (n-C14:1)  (periplasm)

86. Phospholipase A1 (phosphatidylethanolamine, n-C16:0) (periplasm), EC 3.1.1.32
   H2O + Phosphatidylethanolamine (dihexadecanoyl, n-C16:0) → 2-Acyl-sn-glycero-3-phosphoethanolamine (n-C16:0) + H+ + Hexadecanoate (n-C16:0)  (periplasm)

87. Phospholipase A1 (phosphatidylethanolamine, n-C16:1) (periplasm)
   H2O + Phosphatidylethanolamine (dihexadec-9enoyl, n-C16:1) → 2-Acyl-sn-glycero-3-phosphoethanolamine (n-C16:1) + H+ + Hexadecenoate (n-C16:1)  (periplasm)

88. Phospholipase A1 (phosphatidylethanolamine, n-C18:0) (periplasm), EC 3.1.1.32
   H2O + Phosphatidylethanolamine (dioctadecanoyl, n-C18:0) → 2-Acyl-sn-glycero-3-phosphoethanolamine (n-C18:0) + H+ + Octadecanoate (n-C18:0)  (periplasm)

89. Phospholipase A1 (phosphatidylethanolamine, n-C18:1) (periplasm)
   H2O + Phosphatidylethanolamine (dioctadec-11-enoyl, n-C18:1) → 2-Acyl-sn-glycero-3-phosphoethanolamine (n-C18:1) + H+ + Octadecenoate (n-C18:1)  (periplasm)

90. Glycerol-3-phosphate acyltransferase (C12:0), EC 2.3.1.15
   Dodecanoyl-ACP (n-C12:0ACP) + Glycerol 3-phosphate → 1-dodecanoyl-sn-glycerol 3-phosphate + Acyl carrier protein  (cytosol)
   Genes: k141_36_132 or k141_9_53

91. Glycerol-3-phosphate acyltransferase (C14:1), EC 2.3.1.15
   Glycerol 3-phosphate + Cis-tetradec-7-enoyl-[acyl-carrier protein] (n-C14:1) → 1-tetradec-7-enoyl-sn-glycerol 3-phosphate + Acyl carrier protein  (cytosol)
   Genes: k141_9_53

92. Glycerol-3-phosphate acyltransferase (C16:1), EC 2.3.1.15
   Glycerol 3-phosphate + Cis-hexadec-9-enoyl-[acyl-carrier protein] (n-C16:1) → 1-hexadec-9-enoyl-sn-glycerol 3-phosphate + Acyl carrier protein  (cytosol)
   Genes: k141_21_73 or k141_36_132 or k141_9_53

93. Glycerol 3 phosphate dehydrogenase  NAD, EC 1.1.1.8, 1.1.1.94
   Dihydroxyacetone phosphate + H+ + Nicotinamide adenine dinucleotide - reduced ⇌ Glycerol 3-phosphate + Nicotinamide adenine dinucleotide  (cytosol)
   Genes: k141_23_208

94. Glycerol 3 phosphate dehydrogenase  menaquinone 7
   Glycerol 3-phosphate + Menaquinone 7 → Dihydroxyacetone phosphate + Menaquinol 7  (cytosol)
   Genes: k141_17_157

Genes: k141_55_158, k141_49_33, k141_36_132, k141_9_53, k141_44_177, k141_21_73, k141_36_233, k141_55_313, k141_21_58, k141_17_88, k141_23_208, k141_17_157